Valine, leucine, and isoleucine metabolism in Homo sapiens
Subsystem of blankName (saracardoso/Metabolic_Models), a genome-scale metabolic model of Homo sapiens. It holds 52 reactions and 48 genes.

1. MAR03747, EC 2.6.1.42
   AKG + valine => 3-methyl-2-oxobutyrate + glutamate  (cytosol)
   Genes: BCAT1

2. Formation of 2-Hydroxy-Isovalerate, EC 1.1.1.27
   3-methyl-2-oxobutyrate + H+ + NADH <=> NAD+ + 2-Hydroxy-Isovalerate  (cytosol)
   Genes: (LDHB and LDHA) or LDHB or LDHA or UEVLD or LDHC or LDHAL6A or LDHAL6B
   Evidence: PMID 1429566

3. MAR03777, EC 2.6.1.42
   AKG + isoleucine => 2-oxo-3-methylvalerate + glutamate  (cytosol)
   Genes: BCAT1

4. Formation of 2-Hydroxy-3-Methyl-Valerate, EC 1.1.1.27
   2-oxo-3-methylvalerate + H+ + NADH => NAD+ + 2-Hydroxy-3-Methyl-Valerate  (cytosol)
   Genes: (LDHB and LDHA) or LDHB or LDHA or UEVLD or LDHC or LDHAL6A or LDHAL6B
   Evidence: PMID 1429566 Closed in the default model.

5. MAR04797, EC 1.2.1.3
   2-methyl-3-oxopropanoate + H2O + NAD+ => 2 H+ + methylmalonate + NADH  (cytosol)
   Genes: ALDH3A2 or ALDH2 or ALDH1B1 or ALDH9A1 or ALDH7A1
   Evidence: PMID 10947204, 10989432, 1527093, 16683190, 8120000, 8155713, 8634152, 9787093 Closed in the default model.

6. MAR06923, EC 2.6.1.42, 2.6.1.6
   AKG + leucine => 4-methyl-2-oxopentanoate + glutamate  (cytosol)
   Genes: BCAT1

7. MAR06924, EC 1.13.11.-
   4-methyl-2-oxopentanoate + O2 => beta-hydroxy-beta-methylbutyrate + CO2  (cytosol)
   Genes: ALOXE3 or ALOX12B or IDO2
   Evidence: PMID 11027593, 11027593, 11027593, 11027593

8. MAR03769, EC 1.3.8.4
   3-methylcrotonyl-CoA + ubiquinol <=> isovaleryl-CoA + ubiquinone  (mitochondria)
   Genes: IVD
   Evidence: PMID 3597357, 9214289

9. MAR03773, EC 6.4.1.4
   3-methylcrotonyl-CoA + ATP + HCO3- => 3-methylglutaconyl-CoA + ADP + H+ + Pi  (mitochondria)
   Genes: MCCC1 and MCCC2
   Evidence: PMID 11401427

10. MAR03775, EC 4.2.1.18
   3-methylglutaconyl-CoA + H2O => HMG-CoA  (mitochondria)
   Genes: AUH
   Evidence: PMID 3071703 Closed in the default model.

11. Formation of 3-Methyl-Glutaconate
   3-methylglutaconyl-CoA + H2O => CoA + H+ + 3-Methyl-Glutaconate  (mitochondria)
   Evidence: PMID 7603789

12. MAR03790, EC 1.2.3.1
   2-methyl-3-oxopropanoate + H2O + O2 => H+ + H2O2 + methylmalonate  (cytosol)
   Genes: AOX1
   Evidence: PMID 11569919, 16143537 Closed in the default model.

13. Glycine N-Acyltransferase, Phenylacetate, EC 2.3.1.13
   glycine + phenylacetyl-CoA => CoA + H+ + Phenylacetylglycine_phacgly  (cytosol) Closed in the default model.

14. Formation of 3-Hydroxy-3-Methyl-Glutarate
   H2O + HMG-CoA => CoA + H+ + 3-Hydroxy-3-Methyl-Glutarate  (cytosol)
   Evidence: PMID 11755680, 20470824

15. Formation of 3-Methyl-Glutarate
   H+ + NADPH + 3-Methyl-Glutaconate => NADP+ + 3-Methyl-Glutarate  (cytosol)
   Evidence: PMID 20882351, 21050883 Closed in the default model.

16. Formation of 3-Hydroxy-Isovalerate
   H2O + 3-Hydroxyisovaleryl Coenzyme A => CoA + H+ + 3-Hydroxyisovaleric Acid  (mitochondria)
   Evidence: PMID 4684367, 7116632 Closed in the default model.

17. MAR03206, EC 2.3.1.16
   2-methylacetoacetyl-CoA + CoA => acetyl-CoA + propanoyl-CoA  (mitochondria)
   Genes: HADHA and HADHB and ACAA2
   Evidence: PMID 10064897, 1121274, 15043762, 2575092, 6378901, 7958339

18. Acetylation of Isoleucine
   acetyl-CoA + isoleucine => CoA + H+ + Acetyl Isoleucine (Chemspider Id: 9964364)  (mitochondria)
   Evidence: PMID 24816252 Closed in the default model.

19. Acetylation of Leucine
   acetyl-CoA + leucine => CoA + H+ + N-Acetylleucine  (mitochondria)
   Evidence: PMID 24816252 Closed in the default model.

20. MAR03208, EC 6.4.1.3
   ATP + HCO3- + propanoyl-CoA => ADP + H+ + methylmalonyl-CoA + Pi  (mitochondria)
   Genes: PCCB and PCCA
   Evidence: PMID 2740237, 6765947

21. MAR03213, EC 5.1.99.1
   methylmalonyl-CoA => (R)-methylmalonyl-CoA  (mitochondria)
   Genes: MCEE
   Evidence: PMID 11481338, 2862845, 3071715, 13934211, 11481338

22. MAR03215, EC 5.4.99.2
   (R)-methylmalonyl-CoA => succinyl-CoA  (mitochondria)
   Genes: MMUT
   Evidence: PMID 2453061, 6124211, 9285782

23. MAR08787, EC 4.1.1.9
   H+ + methylmalonyl-CoA => CO2 + propanoyl-CoA  (mitochondria)
   Genes: MLYCD Closed in the default model.

24. MAR03211, EC 1.3.8.7
   propanoyl-CoA + ubiquinone => acrylyl-CoA + ubiquinol  (mitochondria)
   Genes: ACADM
   Evidence: PMID 10502673, 3597357, 4062874

25. MAR03796, EC 6.2.1.1, 6.2.1.17
   AMP + H+ + propanoyl-CoA => CoA + propinol adenylate  (mitochondria)
   Genes: ACSS3 or ACSS2 or ACSS1
   Evidence: PMID 10843999, 1924964, 2009071, 2884217, 7341659 Closed in the default model.

26. (S)-Methylmalonyl Coenzyme A Hydrolase, EC 3.1.2.17
   H2O + methylmalonyl-CoA <=> CoA + H+ + methylmalonate  (mitochondria)
   Evidence: PMID 3071714, 6885824

27. MAR03763, EC 3.1.2.17, 1.2.1.18
   CoA + H+ + methylmalonate => (R)-methylmalonyl-CoA + H2O  (mitochondria)
   Genes: ALDH6A1
   Evidence: PMID 3071714, 6885824 Closed in the default model.

28. MAR03744, EC 2.6.1.42
   AKG + valine => 3-methyl-2-oxobutyrate + glutamate  (mitochondria)
   Genes: BCAT2
   Evidence: PMID 12234469, 12504794, 8938168, 9681479, 974100

29. MAR03748, EC 1.2.1.25
   3-methyl-2-oxobutyrate + CoA + NAD+ => CO2 + isobutyryl-CoA + NADH  (mitochondria)
   Genes: BCKDHB and TMEM91 and BCKDHA Closed in the default model.

30. MAR03751, EC 1.3.8.1, 1.3.99.12
   isobutyryl-CoA + ubiquinone => methacrylyl-CoA + ubiquinol  (mitochondria)
   Genes: ACADS or ACADSB
   Evidence: PMID 12855692, 6401712, 6874697, 3597357

31. MAR03753, EC 4.2.1.17
   H2O + methacrylyl-CoA => 3-hydroxyisobutyryl-CoA  (mitochondria)
   Genes: HADHA and EHHADH and ECHS1
   Evidence: PMID 10671535, 12467702

32. MAR03755, EC 3.1.2.4
   3-hydroxyisobutyryl-CoA + H2O => 3-hydroxyisobutyrate + CoA + H+  (mitochondria)
   Genes: HIBCH
   Evidence: PMID 11580916, 8188708

33. MAR03757, EC 1.1.1.31, 1.1.1.35
   3-hydroxyisobutyrate + NAD+ => 2-methyl-3-oxopropanoate + H+ + NADH  (mitochondria)
   Genes: HSD17B10 or HIBADH or HADH
   Evidence: PMID 10329704, 10989433, 16466957, 16794601, 6773478, 8313870, 8687463

34. MAR03761, EC 1.2.1.18
   2-methyl-3-oxopropanoate + CoA + NAD+ => (R)-methylmalonyl-CoA + H+ + NADH  (mitochondria)
   Genes: ALDH6A1
   Evidence: PMID 10989432, 2768248 Closed in the default model.

35. MAR03795, EC 1.2.1.27
   2-methyl-3-oxopropanoate + CoA + NAD+ => CO2 + NADH + propanoyl-CoA  (mitochondria)
   Genes: ALDH6A1
   Evidence: PMID 10989432, 1527093, 2768248, 8120000 Closed in the default model.

36. MAR08088, EC 2.6.1.22
   2-methyl-3-oxopropanoate + glutamate <=> AKG + L-3-amino-isobutanoate  (mitochondria)
   Genes: ABAT

37. MAR03778, EC 2.6.1.42
   AKG + isoleucine => 2-oxo-3-methylvalerate + glutamate  (mitochondria)
   Genes: BCAT2
   Evidence: PMID 12234469, 12504794, 8938168, 9681479, 974100

38. MAR06419, EC 1.2.4.4
   2-oxo-3-methylvalerate + H+ + lipoamide => CO2 + S-(2-methylbutanoyl)-dihydrolipoamide  (mitochondria)
   Genes: BCKDHB and TMEM91 and BCKDHA
   Evidence: PMID 11839747, 12387880, 15576032 Closed in the default model.

39. MAR06420, EC 2.3.1.168
   CoA + S-(2-methylbutanoyl)-dihydrolipoamide => 2-methylbutyryl-CoA + dihydrolipoamide  (mitochondria)
   Genes: DBT
   Evidence: PMID 1943690 Closed in the default model.

40. MAR03783, EC 1.3.8.1, 1.3.99.12
   2-methylbutyryl-CoA + ubiquinone <=> tiglyl-CoA + ubiquinol  (mitochondria)
   Genes: ACADS or ACADSB
   Evidence: PMID 6401712

41. MAR03785, EC 4.2.1.17
   H2O + tiglyl-CoA => (S)-3-hydroxy-2-methylbutyryl-CoA  (mitochondria)
   Genes: HADHA and EHHADH and ECHS1
   Evidence: PMID 10671535, 12467702

42. MAR03823, EC 1.1.1.178, 1.1.1.35
   (S)-3-hydroxy-2-methylbutyryl-CoA + NAD+ <=> 2-methylacetoacetyl-CoA + H+ + NADH  (mitochondria)
   Genes: HSD17B10 or HADH
   Evidence: PMID 10329704, 7639524, 8687463

43. Formation of 2-Methyl-3-Hydroxy-Butyrate
   (S)-3-hydroxy-2-methylbutyryl-CoA + H2O => CoA + H+ + 2-Methyl-3-Hydroxy-Butyrate  (mitochondria)
   Evidence: PMID 10755375, 1861461, 8487503 Closed in the default model.

44. MAR03780, EC 1.2.1.25
   2-oxo-3-methylvalerate + CoA + NAD+ => 2-methylbutyryl-CoA + CO2 + NADH  (mitochondria)
   Genes: BCKDHB and TMEM91 and BCKDHA

45. MAR03792, EC 2.6.1.22, 2.6.1.40
   2-methyl-3-oxopropanoate + glutamate => AKG + D-3-amino-isobutanoate  (mitochondria)
   Genes: AGXT2 or ABAT
   Evidence: PMID 5773299 Closed in the default model.

46. MAR03765, EC 2.6.1.42, 2.6.1.6
   AKG + leucine => 4-methyl-2-oxopentanoate + glutamate  (mitochondria)
   Genes: BCAT2
   Evidence: PMID 12234469, 12504794, 8938168, 9681479, 974100

47. MAR06421, EC 1.2.4.4
   4-methyl-2-oxopentanoate + H+ + lipoamide => CO2 + S-(3-methylbutanoyl)-dihydrolipoamide  (mitochondria)
   Genes: BCKDHB and TMEM91 and BCKDHA
   Evidence: PMID 11839747, 12387880, 15576032 Closed in the default model.

48. MAR06422, EC 2.3.1.168
   CoA + S-(3-methylbutanoyl)-dihydrolipoamide => dihydrolipoamide + isovaleryl-CoA  (mitochondria)
   Genes: DBT
   Evidence: PMID 1943690 Closed in the default model.

49. MAR03767, EC 1.2.1.25
   4-methyl-2-oxopentanoate + CoA + NAD+ => CO2 + isovaleryl-CoA + NADH  (mitochondria)
   Genes: BCKDHB and TMEM91 and BCKDHA

50. MAR03759, EC 1.2.1.3, 1.2.3.1
   2-methyl-3-oxopropanoate + H2O + NAD+ => 2 H+ + methylmalonate + NADH  (mitochondria)
   Genes: ALDH3A2 or ALDH2 or ALDH1B1 or AOX1 or ALDH9A1 or ALDH7A1
   Evidence: PMID 10947204, 10989432, 1527093, 16683190, 8120000, 8155713, 8634152, 9787093 Closed in the default model.

51. MAR06416, EC 1.2.4.4
   3-methyl-2-oxobutyrate + H+ + lipoamide => CO2 + S-(2-methylpropanoyl)-dihydrolipoamide  (mitochondria)
   Genes: BCKDHB and TMEM91 and BCKDHA
   Evidence: PMID 11839747, 12387880, 15576032 Closed in the default model.

52. MAR06417, EC 2.3.1.168
   CoA + S-(2-methylpropanoyl)-dihydrolipoamide => dihydrolipoamide + isobutyryl-CoA  (mitochondria)
   Genes: DBT
   Evidence: PMID 9665099, 2699399, 9665099, 2699399 Closed in the default model.

Genes: HADHA, HADHB, ACAA2, PCCB, PCCA, ACADM, MCEE, MMUT, BCAT1, BCAT2, HSD17B10, HIBADH, HADH, ALDH6A1, ALDH3A2, ALDH2, ALDH1B1, ALDH9A1, ALDH7A1, DBT, BCKDHB, TMEM91, BCKDHA, ALOXE3, ALOX12B, IDO2, ABAT, MLYCD, ACADS, ACADSB, EHHADH, ECHS1, HIBCH, AOX1, IVD, MCCC1, MCCC2, AUH, AGXT2, ACSS3, ACSS2, ACSS1, LDHB, LDHA, UEVLD, LDHC, LDHAL6A, LDHAL6B